One subsystem of AGORA2 Clostridium bolteae 90B8, a genome-scale metabolic model of Clostridium bolteae 90B8, version 2.01: 7 reactions and 14 genes.

- N4-(Acetyl-Beta-D-Glucosaminyl)Asparagine + H2O <-> N-acetyl-D-glucosamine + L-asparagine in the cytosol. 1-beta-Aspartyl-N-acetyl-D-glucosaminylamine L-asparaginohydrolase, encoded by WP_002571782.1.
- CMP-N-acetyl-beta-neuraminate(2-) + alpha-N-acetylneuraminosyl-(2->3)-beta-D-galactosyl-(1->4)-beta-D-glucosylceramide(1-) <-> CMP + GD3 + H+ in the cytosol. CMP-N-acetylneuraminate:alpha-N-acetylneuraminyl-2,3-beta-D-galactoside alpha-2,8-N-acetylneuraminyltransferase, encoded by HMPREF1097_RS16530.
- alpha-N-Acetylneuraminyl-2,3-beta-D-galactosyl-R + CMP-N-acetyl-beta-neuraminate(2-) <-> alpha-N-Acetylneuraminyl-2,8-alpha-N-acetylneuraminyl-2,3-beta-D- galactosyl-R + CMP + H+ in the cytosol. CMP-N-acetylneuraminate:alpha-N-acetylneuraminyl-2,3-beta-D-galactoside alpha-2,8-N-acetylneuraminyltransferase, encoded by HMPREF1097_RS16530.
- N-acetylneuraminate + GT1b <-> GQ1 + H2O in the cytosol. Acylneuraminyl hydrolase, encoded by WP_002571210.1 or HMPREF1097_RS05065 or HMPREF1097_RS09045 or WP_002570704.1 or HMPREF1097_RS25010 or HMPREF1097_RS15085.
- N-acetylneuraminate + D-galactosyl-N-acylsphingosine + H+ <-> N-Acetylneuraminyl-Galactosylceramide + H2O in the cytosol. Acylneuraminyl hydrolase, encoded by WP_002571210.1 or HMPREF1097_RS09045 or HMPREF1097_RS05065 or WP_002570704.1 or HMPREF1097_RS25010 or HMPREF1097_RS15085.
- Acetyl-CoA + beta-D-Galactoside <-> 6-Acetyl-beta-D-galactoside + CoA in the cytosol. Acyl-CoA:beta-D-galactoside 6-acetyltransferase, encoded by WP_002570209.1.
- ganglioside GM1 + H2O <-> N-Acetyl-D-galactosaminyl-1,4-beta-N-acetylneuraminyl-2,3-alpha-D- galactosyl-1,4-beta-D-glucosylceramide + D-Galactose in the cytosol. D-Galactosyl-N-acetyl-D-galactosaminyl-(N-acetylneuraminyl)-D- galactosyl-D-glucosylceramide galactohydrolase, encoded by HMPREF1097_RS26220 or HMPREF1097_RS11760 or HMPREF1097_RS04445 or HMPREF1097_RS00725 or WP_002570184.1.

Genes: WP_002571782.1, HMPREF1097_RS16530, WP_002571210.1, HMPREF1097_RS05065, HMPREF1097_RS09045, WP_002570704.1, HMPREF1097_RS25010, HMPREF1097_RS15085, WP_002570209.1, HMPREF1097_RS26220, HMPREF1097_RS11760, HMPREF1097_RS04445, HMPREF1097_RS00725, WP_002570184.1

Subsystem: N-glycan degradation